Pathway: Fatty acid biosynthesis - Myxococcus sp. SDU36
KEGG pathway myk00061
Organism: Myxococcus sp. SDU36 (Prokaryotes > Bacteria > Myxococcota > Myxococcus)
Genes are placed on KEGG's reference pathway by orthology. The organism may not use every step.
Only part of this genome's gene assignments is listed here.
Class: Metabolism > Lipid metabolism

[Reactions]
- Acetyl-CoA <=> Malonyl-CoA. ATP + Acetyl-CoA + HCO3- <=> ADP + Orthophosphate + Malonyl-CoA (R00742, EC 6.4.1.2). Catalysed by acetyl-CoA carboxylase, biotin carboxylase subunit: accC (KGD87_18005); acetyl-CoA carboxylase carboxyl transferase subunit beta: accD (KGD87_02640).
